NT5068 (franciscozorrilla/melanie_screen_GEMs): Membrane Lipid Metabolism
Organism: an organism or community that the file does not name
49 reactions and 18 genes.
The model file names no subsystems; reactions are grouped by the subsystem or pathway that their identifiers have in BiGG, VMH, KEGG or MetaCyc, so a group may be only a fragment of its pathway.

1. Acetyl-CoA C-acetyltransferase (ACACT1r), EC 2.3.1.9
   2 Acetyl-CoA ⇌ Acetoacetyl-CoA + CoA  (cytosol)
   Genes: NZ_CP019962_1_246

2. 3-hydroxyacyl-CoA dehydrogenase (acetoacetyl-CoA) (HACD1), EC 1.1.1.35
   Acetoacetyl-CoA + H+ + NADH ⇌ (S)-3-Hydroxybutanoyl-CoA + NAD+  (cytosol)
   Genes: NZ_CP019962_1_244

3. 3-hydroxyacyl-CoA dehydratase (3-hydroxybutanoyl-CoA) (ECOAH1), EC 4.2.1.55
   (S)-3-Hydroxybutanoyl-CoA ⇌ Crotonoyl-CoA + H2O  (cytosol)
   Genes: NZ_CP019962_1_1509

4. Acyl-CoA dehydrogenase (butanoyl-CoA) (ACOAD1f), EC 1.3.99.3
   Butanoyl-CoA + FAD ⇌ Crotonoyl-CoA + FADH2  (cytosol)
   Genes: NZ_CP019962_1_2912

5. 3-hydroxyacyl-CoA dehydrogenase (acetoacetyl-CoA) (HACD1i), EC 1.1.1.35
   (S)-3-Hydroxybutanoyl-CoA + NAD+ → Acetoacetyl-CoA + H+ + NADH  (cytosol)
   Genes: NZ_CP019962_1_2412

6. Acetyl-CoA C-acyltransferase (butanoyl-CoA) (r) (ACACT2r), EC 2.3.1.9
   Acetyl-CoA + Butanoyl-CoA ⇌ 3-Oxohexanoyl-CoA + CoA  (cytosol)
   Genes: NZ_CP019962_1_246

7. 3-hydroxyacyl-CoA dehydrogenase (3-oxohexanoyl-CoA) (HACD2), EC 1.1.1.35
   3-Oxohexanoyl-CoA + H+ + NADH ⇌ (S)-3-Hydroxyhexanoyl-CoA + NAD+  (cytosol)
   Genes: NZ_CP019962_1_244

8. 3-hydroxyacyl-CoA dehydratase (3-hydroxyhexanoyl-CoA) (ECOAH2), EC 4.2.1.74
   (S)-3-Hydroxyhexanoyl-CoA ⇌ H2O + Trans-Hex-2-enoyl-CoA  (cytosol)
   Genes: NZ_CP019962_1_1509

9. Acyl-CoA dehydrogenase (hexanoyl-CoA) (ACOAD2f), EC 1.3.99.3
   FAD + Hexanoyl-CoA (n-C6:0CoA) ⇌ FADH2 + Trans-Hex-2-enoyl-CoA  (cytosol)
   Genes: NZ_CP019962_1_2912

10. 3-hydroxyacyl-CoA dehydrogenase (3-oxohexanoyl-CoA) (HACD2i), EC 1.1.1.35
   (S)-3-Hydroxyhexanoyl-CoA + NAD+ → 3-Oxohexanoyl-CoA + H+ + NADH  (cytosol)
   Genes: NZ_CP019962_1_2412

11. Acetyl-CoA C-acyltransferase (dodecanoyl-CoA) (r) (ACACT6r), EC 2.3.1.9
   Acetyl-CoA + Dodecanoyl-CoA (n-C12:0CoA) ⇌ 3-Oxotetradecanoyl-CoA + CoA  (cytosol)

12. 3-hydroxyacyl-CoA dehydrogenase (3-oxotetradecanoyl-CoA) (HACD6), EC 1.1.1.35
   3-Oxotetradecanoyl-CoA + H+ + NADH ⇌ (S)-3-Hydroxytetradecanoyl-CoA + NAD+  (cytosol)
   Genes: NZ_CP019962_1_244

13. 3-hydroxyacyl-CoA dehydratase (3-hydroxytetradecanoyl-CoA) (ECOAH6), EC 4.2.1.74
   (S)-3-Hydroxytetradecanoyl-CoA ⇌ H2O + Trans-Tetradec-2-enoyl-CoA  (cytosol)
   Genes: NZ_CP019962_1_1509

14. Acyl-CoA dehydrogenase (tetradecanoyl-CoA) (ACOAD6f), EC 1.3.99.3
   FAD + Tetradecanoyl-CoA (n-C14:0CoA) ⇌ FADH2 + Trans-Tetradec-2-enoyl-CoA  (cytosol)
   Genes: NZ_CP019962_1_2912

15. 3-cis-2-trans-enoyl-CoA isomerase (CTECOAI6), EC 5.3.3.8
   Tetradecenoyl-CoA (n-C14:1CoA) ⇌ Trans-Tetradec-2-enoyl-CoA  (cytosol)
   Genes: NZ_CP019962_1_1509 or NZ_CP019962_1_2412

16. 3-hydroxyacyl-CoA dehydrogenase (3-oxotetradecanoyl-CoA) (HACD6i), EC 1.1.1.35
   (S)-3-Hydroxytetradecanoyl-CoA + NAD+ → 3-Oxotetradecanoyl-CoA + H+ + NADH  (cytosol)
   Genes: NZ_CP019962_1_2412

17. Acetyl-CoA carboxylase (ACCOAC), EC 6.4.1.2
   Acetyl-CoA + ATP + Bicarbonate → ADP + H+ + Malonyl-CoA + Phosphate  (cytosol)
   Genes: NZ_CP019962_1_2990 or NZ_CP019962_1_2991 or (NZ_CP019962_1_2992 and NZ_CP019962_1_2993) or (NZ_CP019962_1_2991 and NZ_CP019962_1_2992 and NZ_CP019962_1_2993)

18. Malonyl-CoA-ACP transacylase (MCOATA), EC 2.3.1.86
   Acyl carrier protein + Malonyl-CoA ⇌ CoA + Malonyl-[acyl-carrier protein]  (cytosol)
   Genes: NZ_CP019962_1_2989 or (NZ_CP019962_1_2841 and NZ_CP019962_1_2997)

19. Beta-ketoacyl-ACP synthase (KAS14), EC 2.3.1.86
   Acetyl-ACP + H+ + Malonyl-[acyl-carrier protein] → Acyl carrier protein + Acetoacetyl-ACP + CO2  (cytosol)
   Genes: NZ_CP019962_1_2994 or NZ_CP019962_1_2999

20. Acetyl-CoA ACP transacylase (ACOATA), EC 2.3.1.86
   Acyl carrier protein + Acetyl-CoA ⇌ Acetyl-ACP + CoA  (cytosol)
   Genes: NZ_CP019962_1_2989 or NZ_CP019962_1_2994 or NZ_CP019962_1_2999 or (NZ_CP019962_1_2841 and NZ_CP019962_1_2994) or (NZ_CP019962_1_2989 and NZ_CP019962_1_2994)

21. Beta-ketoacyl-ACP synthase (2) (KAS15), EC 2.3.1.180
   Acetyl-CoA + H+ + Malonyl-[acyl-carrier protein] → Acetoacetyl-ACP + CO2 + CoA  (cytosol)
   Genes: NZ_CP019962_1_2994 or NZ_CP019962_1_2999

22. 3-hydroxy-myristoyl-ACP synthesis (KAS16)
   Dodecanoyl-ACP (n-C12:0ACP) + 2 H+ + Malonyl-[acyl-carrier protein] + NADPH → (R)-3-Hydroxytetradecanoyl-[acyl-carrier protein] + Acyl carrier protein + CO2 + NADP+  (cytosol)
   Genes: NZ_CP019962_1_2675 or NZ_CP019962_1_2998

23. Malonyl-ACP decarboxylase (MACPD), EC 4.1.1.87
   H+ + Malonyl-[acyl-carrier protein] → Acetyl-ACP + CO2  (cytosol)
   Genes: NZ_CP019962_1_2994 or NZ_CP019962_1_2999

24. Acyl-CoA dehydrogenase (octanoyl-CoA) (ACOAD3f), EC 1.3.99.3
   FAD + Octanoyl-CoA (n-C8:0CoA) ⇌ FADH2 + Trans-Oct-2-enoyl-CoA  (cytosol)
   Genes: NZ_CP019962_1_2912

25. 3-hydroxyacyl-CoA dehydratase (3-hydroxyoctanoyl-CoA) (ECOAH3), EC 4.2.1.74
   (S)-3-Hydroxyoctanoyl-CoA ⇌ H2O + Trans-Oct-2-enoyl-CoA  (cytosol)
   Genes: NZ_CP019962_1_1509

26. Acyl-CoA dehydrogenase (decanoyl-CoA) (ACOAD4f), EC 1.3.99.3
   Decanoyl-CoA (n-C10:0CoA) + FAD ⇌ Trans-Dec-2-enoyl-CoA + FADH2  (cytosol)
   Genes: NZ_CP019962_1_2912

27. 3-hydroxyacyl-CoA dehydratase (3-hydroxydecanoyl-CoA) (ECOAH4), EC 4.2.1.74
   (S)-3-Hydroxydecanoyl-CoA ⇌ Trans-Dec-2-enoyl-CoA + H2O  (cytosol)
   Genes: NZ_CP019962_1_1509

28. Acyl-CoA dehydrogenase (dodecanoyl-CoA) (ACOAD5f), EC 1.3.99.3
   Dodecanoyl-CoA (n-C12:0CoA) + FAD → Trans-Dodec-2-enoyl-CoA + FADH2  (cytosol)
   Genes: NZ_CP019962_1_2912

29. 3-hydroxyacyl-CoA dehydratase (3-hydroxydodecanoyl-CoA) (ECOAH5), EC 4.2.1.74
   (S)-3-Hydroxydodecanoyl-CoA ⇌ Trans-Dodec-2-enoyl-CoA + H2O  (cytosol)
   Genes: NZ_CP019962_1_1509

30. Acyl-CoA dehydrogenase (hexadecanoyl-CoA) (ACOAD7f), EC 1.3.99.3
   FAD + Palmitoyl-CoA (n-C16:0CoA) ⇌ FADH2 + Trans-Hexadec-2-enoyl-CoA  (cytosol)
   Genes: NZ_CP019962_1_2912

31. 3-cis-2-trans-enoyl-CoA isomerase (CTECOAI7), EC 5.3.3.8
   Hexadecenoyl-CoA (n-C16:1CoA) ⇌ Trans-Hexadec-2-enoyl-CoA  (cytosol)
   Genes: NZ_CP019962_1_1509 or NZ_CP019962_1_2412

32. 3-hydroxyacyl-CoA dehydratase (3-hydroxyhexadecanoyl-CoA) (ECOAH7), EC 4.2.1.74
   (S)-3-Hydroxyhexadecanoyl-CoA ⇌ H2O + Trans-Hexadec-2-enoyl-CoA  (cytosol)
   Genes: NZ_CP019962_1_1509

33. Acyl-CoA dehydrogenase (octadecanoyl-CoA) (ACOAD8f)
   FAD + Stearoyl-CoA (n-C18:0CoA) ⇌ FADH2 + Trans-Octadec-2-enoyl-CoA  (cytosol)
   Genes: NZ_CP019962_1_2912

34. 3-cis-2-trans-enoyl-CoA isomerase (CTECOAI8), EC 5.3.3.8
   Octadecenoyl-CoA (n-C18:1CoA) ⇌ Trans-Octadec-2-enoyl-CoA  (cytosol)
   Genes: NZ_CP019962_1_1509 or NZ_CP019962_1_2412

35. 3-hydroxyacyl-CoA dehydratase (3-hydroxyoctadecanoyl-CoA) (ECOAH8), EC 4.2.1.134
   (S)-3-Hydroxyoctadecanoyl-CoA ⇌ H2O + Trans-Octadec-2-enoyl-CoA  (cytosol)
   Genes: NZ_CP019962_1_1509

36. Phosphatidic acid synthase (Ecoli) (PASYN_EC)
   Glycerol 3-phosphate + 0.14 Cis-hexadec-9-enoyl-[acyl-carrier protein] (n-C16:1) + 0.04 Myristoyl-ACP (n-C14:0ACP) + Cis-octadec-11-enoyl-[acyl-carrier protein] (n-C18:1) + 0.72 Palmitoyl-ACP (n-C16:0ACP) + 0.1 Cis-tetradec-7-enoyl-[acyl-carrier protein] (n-C14:1) → 2 Acyl carrier protein + 0.02 Phosphatidate (E.coli)  (cytosol)
   Genes: NZ_CP019962_1_1474

37. CDP-Diacylglycerol synthetase (Ecoli) (DASYN_EC)
   CTP + H+ + 0.02 Phosphatidate (E.coli) ⇌ Diphosphate + 0.02 CDPdiacylglycerol (E coli)  (cytosol)

38. Phosphatidylglycerol synthase (Ecoli) (PGSA_EC)
   Glycerol 3-phosphate + 0.02 CDPdiacylglycerol (E coli) ⇌ CMP + H+ + 0.02 Phosphatidylglycerophosphate (Ecoli)  (cytosol)
   Genes: NZ_CP019962_1_3651

39. Phosphatidylglycerol phosphate phosphatase (Ecoli) (PGPP_EC), EC 3.1.3.27
   H2O + 0.02 Phosphatidylglycerophosphate (Ecoli) → Phosphate + 0.02 Phosphatidylglycerol (Ecoli)  (cytosol)

40. 3-hydroxyacyl-CoA dehydrogenase (3-oxooctanoyl-CoA) (HACD3), EC 1.1.1.35
   3-Oxooctanoyl-CoA + H+ + NADH ⇌ (S)-3-Hydroxyoctanoyl-CoA + NAD+  (cytosol)
   Genes: NZ_CP019962_1_244

41. 3-hydroxyacyl-CoA dehydrogenase (3-oxooctanoyl-CoA) (HACD3i), EC 1.1.1.35
   (S)-3-Hydroxyoctanoyl-CoA + NAD+ → 3-Oxooctanoyl-CoA + H+ + NADH  (cytosol)
   Genes: NZ_CP019962_1_2412

42. 3-hydroxyacyl-CoA dehydrogenase (3-oxodecanoyl-CoA) (HACD4), EC 1.1.1.35
   3-Oxodecanoyl-CoA + H+ + NADH ⇌ (S)-3-Hydroxydecanoyl-CoA + NAD+  (cytosol)
   Genes: NZ_CP019962_1_244

43. 3-hydroxyacyl-CoA dehydrogenase (3-oxodecanoyl-CoA) (HACD4i), EC 1.1.1.35
   (S)-3-Hydroxydecanoyl-CoA + NAD+ → 3-Oxodecanoyl-CoA + H+ + NADH  (cytosol)
   Genes: NZ_CP019962_1_2412

44. 3-hydroxyacyl-CoA dehydrogenase (3-oxododecanoyl-CoA) (HACD5), EC 1.1.1.35
   3-Oxododecanoyl-CoA + H+ + NADH ⇌ (S)-3-Hydroxydodecanoyl-CoA + NAD+  (cytosol)
   Genes: NZ_CP019962_1_244

45. 3-hydroxyacyl-CoA dehydrogenase (3-oxododecanoyl-CoA) (HACD5i), EC 1.1.1.35
   (S)-3-Hydroxydodecanoyl-CoA + NAD+ → 3-Oxododecanoyl-CoA + H+ + NADH  (cytosol)
   Genes: NZ_CP019962_1_2412

46. 3-hydroxyacyl-CoA dehydrogenase (3-oxohexadecanoyl-CoA) (HACD7), EC 1.1.1.35
   3-Oxohexadecanoyl-CoA + H+ + NADH ⇌ (S)-3-Hydroxyhexadecanoyl-CoA + NAD+  (cytosol)
   Genes: NZ_CP019962_1_244

47. 3-hydroxyacyl-CoA dehydrogenase (3-oxohexadecanoyl-CoA) (HACD7i), EC 1.1.1.35
   (S)-3-Hydroxyhexadecanoyl-CoA + NAD+ → 3-Oxohexadecanoyl-CoA + H+ + NADH  (cytosol)
   Genes: NZ_CP019962_1_2412

48. 3-hydroxyacyl-CoA dehydrogenase (3-oxooctadecanoyl-CoA), peroxisomal (HACD8), EC 1.1.1.35
   3-Oxooctadecanoyl-CoA + H+ + NADH ⇌ (S)-3-Hydroxyoctadecanoyl-CoA + NAD+  (cytosol)
   Genes: NZ_CP019962_1_244

49. 3-hydroxyacyl-CoA dehydrogenase (3-oxooctadecanoyl-CoA) (HACD8i), EC 1.1.1.35
   (S)-3-Hydroxyoctadecanoyl-CoA + NAD+ → 3-Oxooctadecanoyl-CoA + H+ + NADH  (cytosol)
   Genes: NZ_CP019962_1_2412